One subsystem of Gut microbiome atlas model msp_0568, a genome-scale metabolic model of Prevotella sp. CAG:1124 (metagenomic species pangenome msp_0568): 4 reactions.
The model file names no subsystems; reactions are grouped by the subsystem or pathway that their identifiers have in BiGG, VMH, KEGG or MetaCyc, so a group may be only a fragment of its pathway.

1. L-Aspartate 1-carboxy-lyase, EC 4.1.1.11, 4.1.1.15
   L-Aspartate + H+ => CO2 + beta-Alanine  (cytosol)

2. (R)-Pantoate:beta-alanine ligase (AMP-forming), EC 6.3.2.1
   ATP + beta-Alanine + Pantoate => PPi + AMP + PAN  (cytosol)

3. 3-Hydroxypropionyl-CoA hydro-lyase, EC 4.2.1.17
   3-Hydroxypropanoyl-CoA <=> H2O + Acrylyl-CoA  (cytosol)

4. Propanoyl-CoA:(acceptor) 2,3-oxidoreductase, EC 1.3.99.3
   Acrylyl-CoA + FADH2 => FAD + Propionyl-CoA  (cytosol)

Subsystem: beta-Alanine metabolism